Fructose and mannose metabolism in an organism or community that the file does not name
Subsystem of BmicrotiRI (maureencarey/paradigm), a genome-scale metabolic model of an organism or community that the file does not name. It holds 3 reactions and 2 genes.
The model file names no subsystems; reactions are grouped by the subsystem or pathway that their identifiers have in BiGG, VMH, KEGG or MetaCyc, so a group may be only a fragment of its pathway.

- D-Mannose 6-phosphate -> Beta-D-Fructose 6-phosphate in the cytoplasm. D-mannose-6-phosphate aldose-ketose-isomerase (EC 5.3.1.8), encoded by BMR1_01G02010-t32_1-p1. KEGG R01819; MetaNetX MNXR101382.
- GTP + H+ + D-Mannose 1-phosphate -> GDP-D-mannose + Diphosphate in the cytoplasm. Mannose 1 phosphate guanylyltransferase (EC 2.7.7.13), encoded by BmR1_04g09170-t32_1-p1. Rhea 15232, 15230; KEGG R00885; MetaNetX MNXR101375.
- D-Fructose 1-phosphate -> Dihydroxyacetone phosphate + D-Glyceraldehyde in the cytoplasm. D Fructose 1 phosphate D glyceraldehyde 3 phosphate lyase (EC 4.1.2.13), no gene assigned. Rhea 30853, 30852; KEGG R02568; MetaNetX MNXR99460.